SRR9220085.asm1 (Gibbons-Lab/2021_microbiome_course_data): Valine, leucine, and isoleucine metabolism
Organism: an organism or community that the file does not name
19 reactions and 15 genes.
The model file names no subsystems; reactions are grouped by the subsystem or pathway that their identifiers have in BiGG, VMH, KEGG or MetaCyc, so a group may be only a fragment of its pathway.

reaction | equation | compartment | EC | gene rule | PMID
ACOADH2: Acyl CoA dehydrogenase  isobutyryl CoA | 2 Isobutyryl-CoA + O2 => 2 2-Methylprop-2-enoyl-CoA + 2 H2O | cytosol | 1.3.99.2 | - | -
DHAD1: Dihydroxy-acid dehydratase (2,3-dihydroxy-3-methylbutanoate) | (R)-2,3-Dihydroxy-3-methylbutanoate => 3-Methyl-2-oxobutanoate + H2O | cytosol | 4.2.1.9 | k141_11_84 | -
IPPS: 2-isopropylmalate synthase | 3-Methyl-2-oxobutanoate + Acetyl-CoA + H2O => 3-Carboxy-3-hydroxy-4-methylpentanoate + CoA + H+ | cytosol | 2.3.3.13 | k141_23_308 | -
IPPMIb: 2-isopropylmalate hydratase | 2-Isopropylmaleate + H2O <=> 3-Carboxy-3-hydroxy-4-methylpentanoate | cytosol | 4.2.1.33 | k141_23_269 or k141_23_270 or (k141_23_269 and k141_23_270) | -
VALTA: Valine transaminase | 2-Oxoglutarate + L-Valine <=> 3-Methyl-2-oxobutanoate + L-Glutamate | cytosol | 2.6.1.42, 2.6.1.6 | k141_11_312 | -
VPAMTr: Valine-pyruvate aminotransferase | 3-Methyl-2-oxobutanoate + L-Alanine <=> Pyruvate + L-Valine | cytosol | 2.6.1.66 | k141_20_259 | -
ACHBS: 2-aceto-2-hydroxybutanoate synthase | 2-Oxobutanoate + H+ + Pyruvate => (S)-2-Aceto-2-hydroxybutanoate + CO2 | cytosol | 2.2.1.6 | k141_23_232 or k141_23_233 or (k141_23_232 and k141_23_233) | -
KARA2: Ketol-acid reductoisomerase (2-Acetolactate) | (S)-2-Aceto-2-hydroxybutanoate + H+ + NADPH <=> (R)-2,3-Dihydroxy-3-methylpentanoate + NADP+ | cytosol | 1.1.1.86 | k141_23_393 or k141_23_394 | -
DHAD2: Dihydroxy-acid dehydratase (2,3-dihydroxy-3-methylpentanoate) | (R)-2,3-Dihydroxy-3-methylpentanoate => (S)-3-Methyl-2-oxopentanoate + H2O | cytosol | 4.2.1.9 | k141_11_84 | -
ILETA: Isoleucine transaminase | 2-Oxoglutarate + L-Isoleucine <=> (S)-3-Methyl-2-oxopentanoate + L-Glutamate | cytosol | 2.6.1.42 | k141_11_312 | -
LEUTA: Leucine transaminase | 2-Oxoglutarate + L-Leucine <=> 4-Methyl-2-oxopentanoate + L-Glutamate | cytosol | 2.6.1.42, 2.6.1.6, 2.6.1.67 | k141_11_312 | -
ACLS: Acetolactate synthase | H+ + 2 Pyruvate => (S)-2-Acetolactate + CO2 | cytosol | 2.2.1.6 | k141_23_232 or k141_23_233 or (k141_23_232 and k141_23_233) | -
KARA1: Ketol-acid reductoisomerase (2,3-dihydroxy-3-methylbutanoate) | (R)-2,3-Dihydroxy-3-methylbutanoate + NADP+ <=> (S)-2-Acetolactate + H+ + NADPH | cytosol | 1.1.1.383, 1.1.1.86 | k141_23_393 or k141_23_394 | -
IBHH | 2 methylbutyraldehyde + NADH <=> H+ + Isobutanol + NAD+ | cytosol | - | k141_23_124 or k141_23_36 | -
IPMD: 3-isopropylmalate dehydrogenase | 3-Carboxy-2-hydroxy-4-methylpentanoate + NAD+ => 3-Carboxy-4-methyl-2-oxopentanoate + H+ + NADH | cytosol | 1.1.1.85 | k141_21_53 | -
OMCDC: 2-Oxo-4-methyl-3-carboxypentanoate decarboxylation | 3-Carboxy-4-methyl-2-oxopentanoate + H+ => 4-Methyl-2-oxopentanoate + CO2 | cytosol | 1.1.1.85 | k141_21_53 (can also be spontaneous) | -
IPPMIa: 3-isopropylmalate dehydratase | 3-Carboxy-2-hydroxy-4-methylpentanoate <=> 2-Isopropylmaleate + H2O | cytosol | 4.2.1.33 | k141_23_269 or k141_23_270 or (k141_23_269 and k141_23_270) | -
THRD_L: L-threonine deaminase | L-Threonine => 2-Oxobutanoate + Ammonium | cytosol | 4.3.1.19 | k141_11_209 or k141_14_4 or k141_23_232 or k141_23_233 | -
ilvg: Isoleucine biosynthesi step i | 2-Oxobutanoate + Hydroxy ethyl Thiamin diphosphate => (S)-2-Aceto-2-hydroxybutanoate + Thiamine diphosphate | cytosol | - | k141_23_232 or (k141_23_232 and k141_23_233) | -